A KEGG organism pathway
Organism: Mycoplasmoides genitalium M2288 (Prokaryotes > Bacteria > Mycoplasmatota > Mycoplasmoides)
Projected from a reference pathway through KEGG orthologs, so not all of it need apply to this organism.

[Reactions]
* L-Methionine => S-Adenosyl-L-methionine. Orthophosphate + Diphosphate + S-Adenosyl-L-methionine <=> ATP + L-Methionine + H2O (R00177, EC 2.5.1.6). Catalysed by S-adenosylmethionine synthetase: CM5_00240.
* Mercaptopyruvate => 3-Mercaptolactate. 3-Mercaptolactate + NAD+ <=> Mercaptopyruvate + NADH + H+ (R03104, EC 1.1.1.27). Catalysed by L-lactate dehydrogenase: CM5_02655.

This pathway is Cysteine and methionine metabolism - Mycoplasmoides genitalium M2288.
KEGG pathway mgu00270
Class: Metabolism > Amino acid metabolism
